HEPARAN SULFATE DEGRADATION in an organism or community that the file does not name
Subsystem of reduced_model_S2 (LewisLabUCSD/iCHO3K), a genome-scale metabolic model of an organism or community that the file does not name. It holds 27 reactions and 8 genes.

reaction | equation | compartment | EC | gene rule | PMID
HSPASEly: heparan sulfate proteoglycan protease, lysosome (endosome) | h2o + heparan sulfate proteoglycan → protein-linked serine residue (glycosaminoglycan attachment site) + heparan sulfate, free chain | lysosome | - | - | -
S6TASE1ly: N-acetylglucosamine-6-sulfatase, lysosomal | h2o + heparan sulfate, free chain ⇌ H+ + sulfate + heparan sulfate, degradation product 1 | lysosome | - | Gns | -
HS1ly: heparan-N-sulfatase, lysosomal | h2o + heparan sulfate, degradation product 1 → H+ + sulfate + heparan sulfate, degradation product 2 | lysosome | - | Sgsh | -
HSAT1ly: heparan-glucosaminide N-acetyltransferase, lysosomal | acetyl-coa [cytosol] + heparan sulfate, degradation product 2 [lysosome] → CoA [cytosol] + H+ [lysosome] + heparan sulfate, degradation product 3 [lysosome] | several | - | Hgsnat | -
GLCNACASE1ly: alpha-N-acetylglucosaminidase, lysosomal | h2o + heparan sulfate, degradation product 3 → n-acetyl-d-glucosamine + heparan sulfate, degradation product 4 | lysosome | - | Naglu | -
IDOAASE1ly: alpha-L-iduronidase, lysosomal | h2o + heparan sulfate, degradation product 4 → l-iduronate + heparan sulfate, degradation product 5 | lysosome | - | Idua | -
S6TASE2ly: N-acetylglucosamine-6-sulfatase, lysosomal | h2o + heparan sulfate, degradation product 5 ⇌ H+ + sulfate + heparan sulfate, degradation product 6 | lysosome | - | Gns | -
HS2ly: heparan-N-sulfatase, lysosomal | h2o + heparan sulfate, degradation product 6 → H+ + sulfate + heparan sulfate, degradation product 7 | lysosome | - | Sgsh | -
HSAT2ly: heparan-glucosaminide N-acetyltransferase, lysosomal | acetyl-coa [cytosol] + heparan sulfate, degradation product 7 [lysosome] → CoA [cytosol] + H+ [lysosome] + heparan sulfate, degradation product 8 [lysosome] | several | - | Hgsnat | -
GLCNACASE2ly: alpha-N-acetylglucosaminidase, lysosomal | h2o + heparan sulfate, degradation product 8 → n-acetyl-d-glucosamine + heparan sulfate, degradation product 9 | lysosome | - | Naglu | -
GLCAASE1ly: beta-glucuronidase, lysosomal | h2o + heparan sulfate, degradation product 9 → d-glucuronate + heparan sulfate, degradation product 10 | lysosome | - | Hpse or Gusb | -
S3TASE1ly: N-acetylglucosamine-3-sulfatase, lysosomal | h2o + heparan sulfate, degradation product 10 ⇌ H+ + sulfate + heparan sulfate, degradation product 11 | lysosome | - | - | -
S6TASE3ly: N-acetylglucosamine-6-sulfatase, lysosomal | h2o + heparan sulfate, degradation product 11 ⇌ H+ + sulfate + heparan sulfate, degradation product 12 | lysosome | - | Gns | -
HS3ly: heparan-N-sulfatase, lysosomal | h2o + heparan sulfate, degradation product 12 → H+ + sulfate + heparan sulfate, degradation product 13 | lysosome | - | Sgsh | -
HSAT3ly: heparan-glucosaminide N-acetyltransferase, lysosomal | acetyl-coa [cytosol] + heparan sulfate, degradation product 13 [lysosome] → CoA [cytosol] + H+ [lysosome] + heparan sulfate, degradation product 14 [lysosome] | several | - | Hgsnat | -
GLCNACASE3ly: alpha-N-acetylglucosaminidase, lysosomal | h2o + heparan sulfate, degradation product 14 → n-acetyl-d-glucosamine + heparan sulfate, degradation product 15 | lysosome | - | Naglu | -
S2TASE1ly: iduronate-2-sulfatase, lysosomal | h2o + heparan sulfate, degradation product 15 → H+ + sulfate + heparan sulfate, degradation product 16 | lysosome | - | Ids | -
IDOAASE2ly: alpha-L-iduronidase, lysosomal | h2o + heparan sulfate, degradation product 16 → l-iduronate + heparan sulfate, degradation product 17 | lysosome | - | Idua | -
S3TASE2ly: N-acetylglucosamine-3-sulfatase, lysosomal | h2o + heparan sulfate, degradation product 17 ⇌ H+ + sulfate + heparan sulfate, degradation product 18 | lysosome | - | - | -
HS4ly: heparan-N-sulfatase, lysosomal | h2o + heparan sulfate, degradation product 18 → H+ + sulfate + heparan sulfate, degradation product 19 | lysosome | - | Sgsh | -
HSAT4ly: heparan-glucosaminide N-acetyltransferase, lysosomal | acetyl-coa [cytosol] + heparan sulfate, degradation product 19 [lysosome] → CoA [cytosol] + H+ [lysosome] + heparan sulfate, degradation product 20 [lysosome] | several | - | Hgsnat | -
GLCNACASE4ly: alpha-N-acetylglucosaminidase, lysosomal | h2o + heparan sulfate, degradation product 20 → n-acetyl-d-glucosamine + heparan sulfate, degradation product 21 | lysosome | - | Naglu | -
S2TASE2ly: iduronate-2-sulfatase, lysosomal | h2o + heparan sulfate, degradation product 21 → H+ + sulfate + heparan sulfate, degradation product 22 | lysosome | - | Ids | -
IDOAASE3ly: alpha-L-iduronidase, lysosomal | h2o + heparan sulfate, degradation product 22 → l-iduronate + heparan sulfate, degradation product 23 | lysosome | - | Idua | -
S3TASE3ly: N-acetylglucosamine-3-sulfatase, lysosomal | h2o + heparan sulfate, degradation product 23 ⇌ H+ + sulfate + heparan sulfate, degradation product 24 | lysosome | - | - | -
GLCNACASE5ly: alpha-N-acetylglucosaminidase, lysosomal | h2o + heparan sulfate, degradation product 24 → n-acetyl-d-glucosamine + heparan sulfate, degradation product 25 | lysosome | - | Naglu | -
LINKDEG1ly: degradation of proteoglycan linkage region, lysosomal | 3 h2o + heparan sulfate, degradation product 25 → 2 d-galactose + d-glucuronate + aldehydo-d-xylose | lysosome | - | - | -